A KEGG organism pathway
Organism: Ehrlichia chaffeensis West Paces (Prokaryotes > Bacteria > Alphaproteobacteria > Ehrlichia)
The steps and any description are KEGG's general ones. This genome's genes are matched to them by orthology.

## Reactions
- L-Selenomethionine => Selenomethionyl-tRNA(Met). ATP + L-Selenomethionine + tRNA(Met) <=> AMP + Diphosphate + Selenomethionyl-tRNA(Met) (R04773, EC 6.1.1.10). Catalysed by methionyl-tRNA synthetase: metG (ECHWP_0160).
- Selenite => Hydrogen selenide. Hydrogen selenide + 3 NADP+ + 3 H2O <=> Selenite + 3 NADPH + 5 H+ (R03596, EC 1.8.1.9). Catalysed by thioredoxin reductase (NADPH): ECHWP_0570, trxB (ECHWP_0647).
- Methylselenic acid => Methaneselenol. 2 NADPH + 2 H+ + Methylselenic acid <=> 2 NADP+ + 2 H2O + Methaneselenol (R09372, EC 1.8.1.9). Catalysed by thioredoxin reductase (NADPH): ECHWP_0570, trxB.

This pathway is Selenocompound metabolism - Ehrlichia chaffeensis West Paces.
KEGG pathway echp00450
Class: Metabolism > Metabolism of other amino acids
